One subsystem of EMBL GEMs Nesterenkonia massiliensis NP1, a genome-scale metabolic model of Nesterenkonia massiliensis NP1: 16 reactions and 16 genes.
The model file names no subsystems; reactions are grouped by the subsystem or pathway that their identifiers have in BiGG, VMH, KEGG or MetaCyc, so a group may be only a fragment of its pathway.

1. Alcohol dehydrogenase (ethanol, NADP), EC 1.1.1.1, 1.1.1.184, 1.1.1.2
   Ethanol + NADP+ ⇌ Acetaldehyde + H+ + NADPH  (cytosol)
   Genes: WP_044494836.1

2. Enolase, EC 4.2.1.11
   D-Glycerate 2-phosphate ⇌ H2O + Phosphoenolpyruvate  (cytosol)
   Genes: WP_044495965.1

3. Pyruvate kinase, EC 2.7.1.40
   ADP + H+ + Phosphoenolpyruvate → ATP + Pyruvate  (cytosol)
   Genes: WP_044492929.1

4. Fructose-bisphosphate aldolase, EC 4.1.2.13
   D-Fructose 1,6-bisphosphate ⇌ Dihydroxyacetone phosphate + Glyceraldehyde 3-phosphate  (cytosol)
   Genes: WP_044496104.1

5. Triose-phosphate isomerase, EC 5.3.1.1
   Dihydroxyacetone phosphate ⇌ Glyceraldehyde 3-phosphate  (cytosol)
   Genes: WP_044494639.1

6. Glyceraldehyde-3-phosphate dehydrogenase, EC 1.2.1.59
   Glyceraldehyde 3-phosphate + NAD+ + Phosphate ⇌ 3-Phospho-D-glyceroyl phosphate + H+ + NADH  (cytosol)
   Genes: WP_044494636.1 or WP_044494743.1

7. Phosphoglycerate kinase, EC 2.7.2.3
   3-Phospho-D-glycerate + ATP ⇌ 3-Phospho-D-glyceroyl phosphate + ADP  (cytosol)
   Genes: WP_044494638.1

8. Fructose-bisphosphatase, EC 3.1.3.11
   D-Fructose 1,6-bisphosphate + H2O → D-Fructose 6-phosphate + Phosphate  (cytosol)
   Genes: WP_044495980.1

9. Glucose 6 phosphate isomerase, EC 5.3.1.9
   Beta D glucose 6 phosphate ⇌ D-Fructose 6-phosphate  (cytosol)
   Genes: WP_044494646.1

10. Glucose-6-phosphate isomerase, EC 5.3.1.9
   D-Glucose 6-phosphate ⇌ D-Fructose 6-phosphate  (cytosol)
   Genes: WP_044494646.1

11. Glycine-cleavage complex, EC 1.8.1.4
   NAD+ + Dihydrolipolprotein → H+ + NADH + Lipoylprotein  (cytosol)
   Genes: WP_044494796.1

12. Hexokinase (D-glucose:ATP), EC 2.7.1.2
   ATP + D-Glucose → ADP + D-Glucose 6-phosphate + H+  (cytosol)
   Genes: WP_044494048.1

13. Phosphoglycerate mutase, EC 5.4.2.12
   D-Glycerate 2-phosphate ⇌ 3-Phospho-D-glycerate  (cytosol)
   Genes: WP_044493114.1 or WP_044493127.1 or WP_044495914.1

14. Glycogen phosphorylase
   Glycogen + Phosphate → D-Glucose 1-phosphate  (cytosol)

15. Glucose-1-phosphate adenylyltransferase, EC 2.7.7.27
   ATP + D-Glucose 1-phosphate + H+ → ADPglucose + Diphosphate  (cytosol)
   Genes: WP_044494293.1

16. Glycogen synthase (ADPGlc), EC 2.4.1.21
   ADPglucose → ADP + Glycogen + H+  (cytosol)

Subsystem: Glycolysis / Gluconeogenesis